Cardiolipin Biosynthesis CL(18:3(9Z,12Z,15Z)/20:4(5Z,8Z,11Z,14Z)/22:0/22:1(13Z)) (SMP0099907, PW100930)

Organism: Drosophila melanogaster
Category: Metabolic

Steps
1. NADH + Dihydroxyacetone phosphate + Hydrogen Ion => NAD + Glycerol 3-phosphate; catalyst: Glycerol-3-phosphate dehydrogenase [NAD(+)], cytoplasmic (Gpdh)
2. alpha-Linolenoyl-CoA + Glycerol 3-phosphate => Coenzyme A + LPA(18:3(9Z,12Z,15Z)/0:0); catalyst: BcDNA.GH07066 (mino)
3. Arachidonyl-CoA + LPA(18:3(9Z,12Z,15Z)/0:0) => Coenzyme A + PA(18:3(9Z,12Z,15Z)/20:4(5Z,8Z,11Z,14Z)); catalyst: 1-acyl-sn-glycerol-3-phosphate acyltransferase (Agpat1)
4. Transport: PA(18:3(9Z,12Z,15Z)/20:4(5Z,8Z,11Z,14Z)) [Mitochondrial Outer Membrane] => PA(18:3(9Z,12Z,15Z)/20:4(5Z,8Z,11Z,14Z)) [Mitochondrial Inner Membrane]
5. Cytidine triphosphate + PA(18:3(9Z,12Z,15Z)/20:4(5Z,8Z,11Z,14Z)) => CDP-DG(18:3(9Z,12Z,15Z)/20:4(5Z,8Z,11Z,14Z)) + Pyrophosphate; catalyst: Phosphatidate cytidylyltransferase (CdsA-RA); EC 2.7.7.41
6. CDP-DG(18:3(9Z,12Z,15Z)/20:4(5Z,8Z,11Z,14Z)) + Glycerol 3-phosphate => Cytidine monophosphate + PGP(18:3(9Z,12Z,15Z)/20:4(5Z,8Z,11Z,14Z)); catalyst: CDP-diacylglycerol--glycerol-3-phosphate 3-phosphatidyltransferase (PL D); EC 2.7.8.5
7. PGP(18:3(9Z,12Z,15Z)/20:4(5Z,8Z,11Z,14Z)) + Water => PG(18:3(9Z,12Z,15Z)/20:4(5Z,8Z,11Z,14Z)) + Phosphate; catalyst: Phosphatidylglycerophosphatase and protein-tyrosine phosphatase 1 (PTPMT1)
8. PG(18:3(9Z,12Z,15Z)/20:4(5Z,8Z,11Z,14Z)) + CDP-DG(22:0/22:1(13Z)) => Cytidine monophosphate + CL(18:3(9Z,12Z,15Z)/20:4(5Z,8Z,11Z,14Z)/22:0/22:1(13Z)); catalyst: Probable cardiolipin synthase (CMP-forming) (CLS)

Linked pathways
Glycolysis via Dihydroxyacetone phosphate

Proteins
Phosphatidate cytidylyltransferase (CdsA-RA, B6IDT4); BcDNA.GH07066 (mino, Q9Y137); 1-acyl-sn-glycerol-3-phosphate acyltransferase (Agpat1, Q9VYJ4); Glycerol-3-phosphate dehydrogenase [NAD(+)], cytoplasmic (Gpdh, Q9VML0); CDP-diacylglycerol--glycerol-3-phosphate 3-phosphatidyltransferase (PL D, Q9VE36); Phosphatidylglycerophosphatase and protein-tyrosine phosphatase 1 (PTPMT1, Q9VCI6); Probable cardiolipin synthase (CMP-forming) (CLS, Q9VBN4)

Metabolites
Arachidonyl-CoA; CDP-DG(18:3(9Z,12Z,15Z)/20:4(5Z,8Z,11Z,14Z)); CDP-DG(22:0/22:1(13Z)); CL(18:3(9Z,12Z,15Z)/20:4(5Z,8Z,11Z,14Z)/22:0/22:1(13Z)); Coenzyme A; Cytidine monophosphate; Cytidine triphosphate; Dihydroxyacetone phosphate; Glycerol 3-phosphate; Hydrogen Ion; LPA(18:3(9Z,12Z,15Z)/0:0); NAD; NADH; PA(18:3(9Z,12Z,15Z)/20:4(5Z,8Z,11Z,14Z)); PG(18:3(9Z,12Z,15Z)/20:4(5Z,8Z,11Z,14Z)); PGP(18:3(9Z,12Z,15Z)/20:4(5Z,8Z,11Z,14Z)); Phosphate; Pyrophosphate; Water; alpha-Linolenoyl-CoA

Summary
Cardiolipin (CL) is an important component of the inner mitochondrial membrane where it constitutes about 20% of the total lipid composition. It is essential for the optimal function of numerous enzymes that are involved in mitochondrial energy metabolism (Wikipedia). Cardiolipin biosynthesis occurs mainly in the mitochondria, but there also exists an alternative synthesis route for CDP-diacylglycerol that takes place in the endoplasmic reticulum. This second route may supplement this pathway. All membrane-localized enzymes are coloured dark green in the image. First, dihydroxyacetone phosphate (or glycerone phosphate) from glycolysis is used by the cytosolic enzyme glycerol-3-phosphate dehydrogenase [NAD(+)] to synthesize sn-glycerol 3-phosphate. Second, the mitochondrial outer membrane enzyme glycerol-3-phosphate acyltransferase esterifies an acyl-group to the sn-1 position of sn-glycerol 3-phosphate to form 1-acyl-sn-glycerol 3-phosphate (lysophosphatidic acid or LPA). Third, the enzyme 1-acyl-sn-glycerol-3-phosphate acyltransferase converts LPA into phosphatidic acid (PA or 1,2-diacyl-sn-glycerol 3-phosphate) by esterifying an acyl-group to the sn-2 position of the glycerol backbone. PA is then transferred to the inner mitochondrial membrane to continue cardiolipin synthesis. Fourth, magnesium-dependent phosphatidate cytidylyltransferase catalyzes the conversion of PA into CDP-diacylglycerol. Fifth, CDP-diacylglycerol--glycerol-3-phosphate 3-phosphatidyltransferase synthesizes phosphatidylglycerophosphate (PGP). Sixth, phosphatidylglycerophosphatase and protein-tyrosine phosphatase dephosphorylates PGP to form phosphatidylglycerol (PG). Last, cardiolipin synthase catalyzes the synthesis of cardiolipin by transferring a phosphatidyl group from a second CDP-diacylglycerol to PG. It requires a divalent metal cation cofactor.